Aminosugar metabolism in Enterococcus gallinarum EG2
Subsystem of AGORA2 Enterococcus gallinarum EG2, a genome-scale metabolic model of Enterococcus gallinarum EG2, version 2.01. It holds 16 reactions and 22 genes.

1. Hexosaminidase, EC 3.2.1.52
   N,N-diacetylchitobiose + H2O <-> 2 N-acetyl-D-glucosamine  (cytosol)
   Genes: g.2381.peg.2571

2. N-Acetylglucosamine Kinase, EC 2.7.1.59
   N-acetyl-D-glucosamine + ATP -> N-acetyl-D-glucosamine 6-phosphate(2-) + ADP + H+  (cytosol)

3. Phosphoacetylglucosamine Mutase, EC 5.4.2.3
   N-acetyl-D-glucosamine 6-phosphate(2-) <-> N-Acetyl-D-glucosamine 1-phosphate  (cytosol)
   Genes: g.2381.peg.1937

4. UDP-N-Acetylglucosamine Diphosphorylase, EC 2.7.7.23
   N-Acetyl-D-glucosamine 1-phosphate + H+ + UTP -> Diphosphate + UDP-N-acetyl-alpha-D-glucosamine(2-)  (cytosol)
   Genes: 565653.4.2560_5_4.peg

5. UDP-N-acetylglucosamine 2-epimerase, EC 5.1.3.14
   UDP-N-acetyl-alpha-D-glucosamine(2-) <-> UDP-N-acetyl-D-mannosamine  (cytosol)
   Genes: g.2381.peg.573

6. beta-1,4-N-acetylmannosaminyltransferase, EC 2.4.1.187
   UDP-N-acetyl-D-mannosamine + Undecaprenyl diphospho N-acetyl-glucosamine <-> N-Acetyl-beta-D-mannosaminyl-1,4-N-acetyl-D- glucosaminyldiphosphoundecaprenol + H+ + UDP  (cytosol)
   Genes: g.2381.peg.919

7. UDP-N-acetyl-D-glucosamine 2-epimerase (Hydrolysis), EC 3.2.1.183, 5.1.3.14, 5.1.3.7
   H2O + UDP-N-acetyl-alpha-D-glucosamine(2-) <-> N-acetyl-D-mannosamine + H+ + UDP  (cytosol)
   Genes: g.2381.peg.573

8. N-Acetyl-D-Mannosamine Kinase, EC 2.7.1.60
   N-acetyl-D-mannosamine + ATP -> N-acetyl-D-mannosamine 6-phosphate(2-) + ADP + H+  (cytosol)
   Genes: g.2381.peg.1743 or g.2381.peg.205 or g.2381.peg.1976 or g.2381.peg.497 or g.2381.peg.1239

9. N-acetylmannosamine 6-phosphate epimerase, EC 5.1.3.9
   N-acetyl-D-mannosamine 6-phosphate(2-) <-> N-acetyl-D-glucosamine 6-phosphate(2-)  (cytosol)
   Genes: g.2381.peg.526

10. N-Acetylglucosamine-6-Phosphate Deacetylase, EC 3.5.1.25
   N-acetyl-D-glucosamine 6-phosphate(2-) + H2O -> Acetate + D-Glucosamine 6-phosphate  (cytosol)
   Genes: g.2381.peg.653

11. Glucosamine-6-Phosphate Deaminase, EC 3.5.99.6
   D-Glucosamine 6-phosphate + H2O -> D-Fructose 6-phosphate + Ammonium  (cytosol)
   Genes: g.2381.peg.450

12. Glutamine-Fructose-6-Phosphate Transaminase, EC 2.6.1.16
   D-Fructose 6-phosphate + L-glutamine -> D-Glucosamine 6-phosphate + L-glutamate  (cytosol)
   Genes: 565653.4.358.peg or 565653.4.46.peg

13. UDP-N-Acetylglucosamine 4-Epimerase, EC 5.1.3.7
   UDP-N-acetyl-alpha-D-glucosamine(2-) <-> UDP-N-acetyl-D-galactosamine(2-)  (cytosol)
   Genes: g.2381.peg.779 or g.2381.peg.484

14. UDP-N-acetylglucosamine 1-carboxyvinyltransferase (EC 2.5.1.7)
   Phosphoenolpyruvate + UDP-N-acetyl-alpha-D-glucosamine(2-) <-> phosphate + UDP-N-acetyl-3-O-(1-carboxyvinyl)-D-glucosamine  (cytosol)
   Genes: g.2381.peg.718 or g.2381.peg.460

15. CDPglucose 4,6-hydro-lyase, EC 4.2.1.45
   CDPglucose -> CDP-4-dehydro-6-deoxy-D-glucose + H2O  (cytosol)
   Genes: g.2381.peg.2007

16. UDPgalactopyranose mutase, EC 5.4.99.9
   UDP-D-galactose(2-) -> UDP-D-galacto-1,4-furanose  (cytosol)
   Genes: g.2381.peg.584 or g.2381.peg.2481